One subsystem of AGORA2 Helicobacter pylori CPY1313, a genome-scale metabolic model of Helicobacter pylori CPY1313, version 2.01: 10 reactions and 7 genes.
Reactions are grouped by the subsystem they have in other AGORA2 strains.

1. acetyl-CoA C-acyltransferase (butanoyl-CoA) (r), EC 2.3.1.16
   Acetyl-CoA + Butanoyl-CoA <-> 3-Oxohexanoyl-CoA + CoA  (cytoplasm)
   Genes: AYS61_RS01365 or WP_001006902.1 or AYS61_RS01365
   MetaNetX MNXR343

2. acetyl-CoA C-acyltransferase (hexanoyl-CoA) (r), EC 2.3.1.16
   Acetyl-CoA + Hexanoyl-CoA (n-C6:0CoA) <-> 3-Oxooctanoyl-CoA + CoA  (cytoplasm)
   Genes: AYS61_RS01365
   MetaNetX MNXR344

3. acetyl-CoA C-acyltransferase (octanoyl-CoA) (r), EC 2.3.1.16
   Acetyl-CoA + Octanoyl-CoA (n-C8:0CoA) <-> 3-Oxodecanoyl-CoA + CoA  (cytoplasm)
   Genes: AYS61_RS01365
   MetaNetX MNXR345

4. acetyl-CoA C-acyltransferase (decanoyl-CoA) (r), EC 2.3.1.16
   Acetyl-CoA + Decanoyl-CoA (n-C10:0CoA) <-> 3-Oxododecanoyl-CoA + CoA  (cytoplasm)
   Genes: AYS61_RS01365
   MetaNetX MNXR346

5. acetyl-CoA C-acyltransferase (dodecanoyl-CoA) (r), EC 2.3.1.16
   Acetyl-CoA + Dodecanoyl-CoA (n-C12:0CoA) <-> 3-Oxotetradecanoyl-CoA + CoA  (cytoplasm)
   Genes: AYS61_RS01365
   MetaNetX MNXR347

6. acetyl-CoA C-acyltransferase (tetradecanoyl-CoA) (r), EC 2.3.1.16
   Acetyl-CoA + Tetradecanoyl-CoA (n-C14:0CoA) <-> 3-oxopalmitoyl-CoA(4-) + CoA  (cytoplasm)
   Genes: AYS61_RS01365
   MetaNetX MNXR348

7. O-Acylcarnitine acylhydrolase
   H2O + O-Acylcarnitine <-> R total + L-Carnitine + H+  (cytoplasm)
   Genes: WP_000542211.1

8. Fatty-Acyl-Acp Hydrolase, EC 3.1.2.14
   Dodecanoyl-ACP (n-C12:0ACP) + H2O <-> acyl carrier protein + laurate + H+  (cytoplasm)
   MetaNetX MNXR36855

9. Acetyl Coenzyme A Acp Transacylase, EC 2.3.1.38
   acyl carrier protein + Acetyl-CoA <-> Acetyl-ACP + CoA  (cytoplasm)
   Genes: AYS61_RS03630 and AYS61_RS00865
   MetaNetX MNXR35617

10. Palmitoyl-CoA:retinol O-acyltransferase
   O2 + Palmitoyl-CoA (n-C16:0CoA) + All-trans-Retinol -> Retinyl Palmitate + CoA + H2O  (cytoplasm)
   Genes: WP_001867904.1 or AYS61_RS00400

Genes: AYS61_RS01365, WP_001006902.1, WP_000542211.1, AYS61_RS03630, AYS61_RS00865, WP_001867904.1, AYS61_RS00400

Subsystem: Fatty acid oxidation